Pyrimidine metabolism in Lactobacillus gasseri ATCC 33323 = JCM 1131
Subsystem of KBase model GCF_000014425.1, a genome-scale metabolic model of Lactobacillus gasseri ATCC 33323 = JCM 1131. It holds 50 reactions and 31 genes.
The model file names no subsystems; reactions are grouped by the subsystem or pathway that their identifiers have in BiGG, VMH, KEGG or MetaCyc, so a group may be only a fragment of its pathway.

1. ATP:CMP phosphotransferase, EC 2.7.4.14, 2.7.4.25
   ATP + CMP + H+ <=> ADP + CDP  (cytosol)
   Genes: cmk [LGAS_RS04390]

2. 2'-Deoxycytidine diphosphate:oxidized-thioredoxin 2'-oxidoreductase, EC 1.17.4.1
   CDP + trdrd => H2O + dCDP + trdox  (cytosol)
   Genes: nrdI [LGAS_RS08380] and LGAS_RS08385

3. ATP:dCMP phosphotransferase, EC 2.7.4.14, 2.7.4.25
   ATP + H+ + dCMP <=> ADP + dCDP  (cytosol)
   Genes: cmk [LGAS_RS04390]

4. dCTP:cytidine 5'-phosphotransferase, EC 2.7.1.48
   dCTP + Cytidine <=> CMP + H+ + dCDP  (cytosol)
   Genes: udk [LGAS_RS02650]

5. dCTP:uridine 5'-phosphotransferase, EC 2.7.1.48
   Uridine + dCTP <=> H+ + UMP + dCDP  (cytosol)
   Genes: udk [LGAS_RS02650]

6. dATP:uridine 5'-phosphotransferase, EC 2.7.1.48
   dATP + Uridine <=> H+ + UMP + dADP  (cytosol)
   Genes: udk [LGAS_RS02650]

7. dTTP:uridine 5'-phosphotransferase, EC 2.7.1.48
   Uridine + TTP <=> H+ + UMP + dTDP  (cytosol)
   Genes: udk [LGAS_RS02650]

8. Uridine 5'-monophosphate phosphohydrolase, EC 3.1.3.5
   H2O + UMP => Phosphate + Uridine  (cytosol)
   Genes: LGAS_RS05250

9. UTP:uridine 5'-phosphotransferase, EC 2.7.1.48
   UTP + Uridine <=> UDP + H+ + UMP  (cytosol)
   Genes: udk [LGAS_RS02650]

10. dGTP:uridine 5'-phosphotransferase, EC 2.7.1.48
   dGTP + Uridine <=> H+ + UMP + dGDP  (cytosol)
   Genes: udk [LGAS_RS02650]

11. GTP:uridine 5'-phosphotransferase, EC 2.7.1.48
   GTP + Uridine <=> GDP + H+ + UMP  (cytosol)
   Genes: udk [LGAS_RS02650]

12. ATP:uridine 5'-phosphotransferase, EC 2.7.1.48
   ATP + Uridine <=> ADP + H+ + UMP  (cytosol)
   Genes: udk [LGAS_RS02650]

13. dUTP:uridine 5'-phosphotransferase, EC 2.7.1.48
   Uridine + dUTP <=> H+ + UMP + dUDP  (cytosol)
   Genes: udk [LGAS_RS02650]

14. ITP:uridine 5'-phosphotransferase, EC 2.7.1.48
   ITP + Uridine <=> H+ + IDP + UMP  (cytosol)
   Genes: udk [LGAS_RS02650]

15. ITP:cytidine 5'-phosphotransferase, EC 2.7.1.48
   ITP + Cytidine <=> CMP + H+ + IDP  (cytosol)
   Genes: cmk [LGAS_RS04390]

16. ATP:UMP phosphotransferase, EC 2.7.4.14, 2.7.4.22, 2.7.4.4
   ATP + H+ + UMP => ADP + UDP  (cytosol)

17. dUTP:cytidine 5'-phosphotransferase, EC 2.7.1.48
   dUTP + Cytidine <=> CMP + H+ + dUDP  (cytosol)
   Genes: udk [LGAS_RS02650]

18. dGTP:cytidine 5'-phosphotransferase, EC 2.7.1.48
   dGTP + Cytidine <=> CMP + H+ + dGDP  (cytosol)
   Genes: udk [LGAS_RS02650]

19. Uridine:phosphate alpha-D-ribosyltransferase, EC 2.4.2.2, 2.4.2.3
   Phosphate + Uridine <=> Uracil + Ribose 1-phosphate  (cytosol)
   Genes: LGAS_RS05130

20. uracil hydro-lyase (adding D-ribose 5-phosphate;pseudouridine-5'-phosphate-forming), EC 3.2.-.-, 4.2.1.70
   Uracil + ribose-5-phosphate => H2O + Pseudouridine 5'-phosphate  (cytosol)
   Genes: (truB [LGAS_RS04015] and truA [LGAS_RS01575]) or (LGAS_RS04990 and LGAS_RS06005 and LGAS_RS04375)

21. UMP:diphosphate phospho-alpha-D-ribosyltransferase, EC 2.4.2.9
   Uracil + PRPP => PPi + H+ + UMP  (cytosol)
   Genes: upp [LGAS_RS06120] and pyrR [LGAS_RS05340] and pyrR [LGAS_RS05365]

22. dTTP:cytidine 5'-phosphotransferase, EC 2.7.1.48
   TTP + Cytidine <=> CMP + H+ + dTDP  (cytosol)
   Genes: udk [LGAS_RS02650]

23. ATP:dTMP phosphotransferase, EC 2.7.4.12, 2.7.4.13, 2.7.4.9
   ATP + H+ + dTMP <=> ADP + dTDP  (cytosol)
   Genes: tmk [LGAS_RS01825]

24. dATP:cytidine 5'-phosphotransferase, EC 2.7.1.48
   dATP + Cytidine <=> CMP + H+ + dADP  (cytosol)
   Genes: udk [LGAS_RS02650]

25. NADPH:oxidized-thioredoxin oxidoreductase, EC 1.6.4.5, 1.8.1.9
   NADPH + H+ + trdox <=> NADP + trdrd  (cytosol)
   Genes: trxB [LGAS_RS06505] and LGAS_RS02195

26. 2'-Deoxyuridine 5'-triphosphate:oxydized-thioredoxin 2'-oxidoreductase, EC 1.17.4.2
   CTP + trdrd => H2O + dCTP + trdox  (cytosol)
   Genes: nrdD [LGAS_RS00675]

27. 2'-Deoxyuridine 5'-triphosphate:oxydized-thioredoxin 2'-oxidoreductase, EC 1.17.4.2
   UTP + trdrd => H2O + dUTP + trdox  (cytosol)
   Genes: nrdD [LGAS_RS00675]

28. dUTP nucleotidohydrolase, EC 3.6.1.19, 3.6.1.23
   H2O + dUTP => PPi + 2 H+ + dUMP  (cytosol)
   Genes: LGAS_RS01645

29. ATP:deoxyuridine 5'-phosphotransferase, EC 2.7.1.21
   ATP + Deoxyuridine <=> ADP + H+ + dUMP  (cytosol)
   Genes: LGAS_RS06140

30. 2'-Deoxyuridine 5'-monophosphate phosphohydrolase, EC 3.1.3.5
   H2O + dUMP => Phosphate + Deoxyuridine  (cytosol)
   Genes: LGAS_RS05250

31. 5,10-Methylenetetrahydrofolate:dUMP C-methyltransferase, EC 2.1.1.45
   5-10-Methylenetetrahydrofolate + dUMP => dTMP + Dihydrofolate  (cytosol)
   Genes: LGAS_RS04085

32. Thymidylate 5'-phosphohydrolase, EC 3.1.3.35, 3.1.3.5
   H2O + dTMP => Phosphate + Thymidine  (cytosol)
   Genes: LGAS_RS05250

33. ATP:thymidine 5'-phosphotransferase, EC 2.7.1.21
   ATP + Thymidine <=> ADP + H+ + dTMP  (cytosol)
   Genes: LGAS_RS06140

34. 2'-Deoxyuridine 5'-diphosphate:oxidized-thioredoxin 2'-oxidoreductase, EC 1.17.4.1
   UDP + trdrd => H2O + dUDP + trdox  (cytosol)
   Genes: nrdI [LGAS_RS08380] and LGAS_RS08385

35. ATP:CDP phosphotransferase, EC 2.7.4.6
   ATP + CDP => ADP + CTP  (cytosol)

36. UTP:ammonia ligase(ADP-forming), EC 6.3.4.2
   ATP + NH3 + UTP <=> ADP + Phosphate + CTP + 2 H+  (cytosol)
   Genes: LGAS_RS01110

37. 2'-Deoxycytidine 5'-monophosphate phosphohydrolase, EC 3.1.3.-, 3.1.3.5
   H2O + dCMP => Phosphate + Deoxycytidine  (cytosol)
   Genes: LGAS_RS05250

38. dCMP aminohydrolase, EC 3.5.4.12
   H2O + H+ + dCMP => NH3 + dUMP  (cytosol)
   Genes: LGAS_RS00990

39. Orotidine-5'-phosphate:diphosphate phospho-alpha-D-ribosyl-transferase, EC 2.4.2.10
   PRPP + Orotate => PPi + H+ + Orotidylic acid  (cytosol)
   Genes: pyrE [LGAS_RS05380]

40. orotidine-5'-phosphate carboxy-lyase (UMP-forming), EC 4.1.1.23
   H+ + Orotidylic acid => CO2 + UMP  (cytosol)
   Genes: pyrF [LGAS_RS05375]

41. (S)-Dihydroorotate amidohydrolase, EC 3.5.2.3
   H2O + S-Dihydroorotate <=> H+ + N-Carbamoyl-L-aspartate  (cytosol)
   Genes: LGAS_RS05355

42. 2',3'-Cyclic CMP 3'-nucleotidohydrolase, EC 3.1.4.16
   H2O + 2',3'-Cyclic CMP => H+ + 3'-CMP  (cytosol)
   Genes: LGAS_RS04320

43. Cytidine-5'-monophosphate phosphohydrolase, EC 3.1.3.5, 3.1.3.91
   H2O + CMP => Phosphate + Cytidine  (cytosol)
   Genes: LGAS_RS05250

44. GTP:cytidine 5'-phosphotransferase, EC 2.7.1.-, 2.7.1.48
   GTP + Cytidine <=> GDP + CMP + H+  (cytosol)
   Genes: udk [LGAS_RS02650]

45. ATP:cytidine 5'-phosphotransferase, EC 2.7.1.-, 2.7.1.213, 2.7.1.48
   ATP + Cytidine <=> ADP + CMP + H+  (cytosol)
   Genes: udk [LGAS_RS02650]

46. UTP:cytidine 5'-phosphotransferase, EC 2.7.1.48
   UTP + Cytidine <=> UDP + CMP + H+  (cytosol)
   Genes: udk [LGAS_RS02650]

47. 2',3'-Cyclic UMP 3'-nucleotidohydrolase, EC 3.1.4.16
   H2O + 2',3'-Cyclic UMP => H+ + 3'-UMP  (cytosol)
   Genes: LGAS_RS04320

48. UTP:L-glutamine amido-ligase (ADP-forming), EC 6.3.4.2
   H2O + ATP + L-Glutamine + UTP => ADP + Phosphate + L-Glutamate + CTP + 2 H+  (cytosol)
   Genes: LGAS_RS01110

49. hydrogen-carbonate:L-glutamine amido-ligase (ADP-forming, carbamate-phosphorylating), EC 6.3.5.5
   H2O + 2 ATP + L-Glutamine + H2CO3 => 2 ADP + Phosphate + L-Glutamate + 2 H+ + Carbamoylphosphate  (cytosol)
   Genes: LGAS_RS05350 and LGAS_RS04980 and LGAS_RS04985 and carB [LGAS_RS05345]

50. Carbamoyl-phosphate:L-aspartate carbamoyltransferase, EC 2.1.3.2
   L-Aspartate + Carbamoylphosphate => Phosphate + H+ + N-Carbamoyl-L-aspartate  (cytosol)
   Genes: LGAS_RS05360

Genes: cmk, udk, LGAS_RS05250, nrdD, pyrF, LGAS_RS00990, pyrE, LGAS_RS05355, LGAS_RS04320, LGAS_RS06140, truB, truA, LGAS_RS04990, LGAS_RS06005, LGAS_RS04375, upp, pyrR, LGAS_RS01110, LGAS_RS05360, LGAS_RS05350, LGAS_RS04980, LGAS_RS04985, carB, LGAS_RS05130, nrdI, LGAS_RS08385, LGAS_RS01645, tmk, trxB, LGAS_RS02195, LGAS_RS04085